Glycerophospholipid metabolism in Acinetobacter baumannii AB 1650 8 (part 1 of 2)
Subsystem of AGORA2 Acinetobacter baumannii AB 1650 8, a genome-scale metabolic model of Acinetobacter baumannii AB 1650 8, version 2.01. It holds 182 reactions and 24 genes.

1. 14-methyl-hexa-decanoyl-ACP[acyl-carrier-protein] transferase (AIHPDCOATA), EC 2.3.1.180
   14-methyl-hexa-decanoyl-ACP + CoA <=> acyl carrier protein + fa12coa,Anteiso-C17:0 CoA Anteisoheptadecanoyl-CoA  (cytosol)
   Genes: B746_RS0105545 or B746_RS0105000
   MetaNetX MNXR53361

2. 2-methylbutanoyl-CoA[acyl-carrier-protein] transferase (2MBCOATA), EC 2.3.1.180
   2-methylbutanoyl-CoA(4-) + acyl carrier protein <=> 2-methylbutanoyl-ACP,2-methylbutyryl-ACP + CoA  (cytosol)
   Genes: B746_RS0105000 or B746_RS0105545
   MetaNetX MNXR53357

3. 12-methyl-tetra-decanoyl-ACP[acyl-carrier-protein] transferase (AIPDCOATA), EC 2.3.1.180
   12-methyl-tetra-decanoyl-ACP + CoA <=> acyl carrier protein + fa4coa,Anteiso-C15:0 CoA Anteisopentadecanoyl-CoA  (cytosol)
   Genes: B746_RS0105545 or B746_RS0105000
   MetaNetX MNXR53360

4. 2-methylpropionyl-CoA[acyl-carrier-protein] transferase (IBCOATA), EC 2.3.1.180
   acyl carrier protein + isobutyryl-CoA(4-) <=> 2-methylpropionyl-ACP,isobutyryl-ACP + CoA  (cytosol)
   Genes: B746_RS0105000 or B746_RS0105545
   MetaNetX MNXR53359

5. 14-methyl-pentadecanoyl-ACP[acyl-carrier-protein] transferase (IHDCOATA), EC 2.3.1.180
   14-methyl-pentadecanoyl-ACP + CoA <=> acyl carrier protein + fa6coa,Iso-C16:0 CoA Isohexadecanoyl-CoA  (cytosol)
   Genes: B746_RS0105545 or B746_RS0105000
   MetaNetX MNXR53365

6. 15-methyl-hexa-decanoyl-ACP[acyl-carrier-protein] transferase (IHPDCOATA), EC 2.3.1.180
   15-methyl-hexa-decanoyl-ACP + CoA <=> acyl carrier protein + fa11coa, Iso-C17:0 CoA Isoheptadecanoyl-CoA  (cytosol)
   Genes: B746_RS0105545 or B746_RS0105000
   MetaNetX MNXR53363

7. 13-methyl-tetra-decanoyl-ACP[acyl-carrier-protein] transferase (IPDCOATA), EC 2.3.1.180
   13-methyl-tetra-decanoyl-ACP + CoA <=> acyl carrier protein + fa3coa,Iso-C15:0 CoA Isopentadecanoyl-CoA  (cytosol)
   Genes: B746_RS0105545 or B746_RS0105000
   MetaNetX MNXR53362

8. 12-methyl-tridecanoyl-ACP[acyl-carrier-protein] transferase (ITDCOATA), EC 2.3.1.180
   12-methyl-tridecanoyl-ACP + CoA <=> acyl carrier protein + fa1coa,Iso-C14:0 CoA Isotetradecanoyl-CoA  (cytosol)
   Genes: B746_RS0105000 or B746_RS0105545
   MetaNetX MNXR53364

9. 3-methylbutanoyl-CoA[acyl-carrier-protein] transferase (IVCOATA), EC 2.3.1.180
   acyl carrier protein + Isovaleryl-CoA <=> 3-methylbutanoyl-ACP,isovaleryl-ACP + CoA  (cytosol)
   Genes: B746_RS0105000 or B746_RS0105545
   MetaNetX MNXR53358

10. hexadecanoyl-ACP[acyl-carrier-protein] transferase (PMTCOATA), EC 2.3.1.180
   CoA + Palmitoyl-ACP (n-C16:0ACP) <=> acyl carrier protein + Palmitoyl-CoA (n-C16:0CoA)  (cytosol)
   Genes: B746_RS0105545 or B746_RS0105000
   MetaNetX MNXR78083

11. stearyl-ACP[acyl-carrier-protein] transferase (STCOATA), EC 2.3.1.180
   CoA + Octadecanoyl-ACP (n-C18:0ACP) <=> acyl carrier protein + Stearoyl-CoA (n-C18:0CoA)  (cytosol)
   Genes: B746_RS0105000 or B746_RS0105545
   MetaNetX MNXR53368

12. tetradecanoyl-ACP[acyl-carrier-protein] transferase (TDCOATA), EC 2.3.1.180
   CoA + Myristoyl-ACP (n-C14:0ACP) <=> acyl carrier protein + Tetradecanoyl-CoA (n-C14:0CoA)  (cytosol)
   Genes: B746_RS0105545 or B746_RS0105000
   MetaNetX MNXR53366

13. myristoyl-1-acylglycerol-3-phosphate O-acyltransferase (ACOAAGPAT140), EC 2.3.1.51
   1-tetradecanoyl-sn-glycerol 3-phosphate + Tetradecanoyl-CoA (n-C14:0CoA) => CoA + 1,2-ditetradecanoyl-sn-glycerol 3-phosphate  (cytosol)
   Genes: B746_RS0115100 or B746_RS0101375
   MetaNetX MNXR94333

14. CDP-diacylglycerol synthetase (n-C14:0) (DASYN140), EC 2.7.7.41
   CTP + H+ + 1,2-ditetradecanoyl-sn-glycerol 3-phosphate => CDP-1,2-ditetradecanoylglycerol + Diphosphate  (cytosol)
   Genes: B746_RS0118285
   MetaNetX MNXR82152

15. Phosphatidylglycerol synthase (n-C14:0) (PGSA140), EC 2.7.8.5
   CDP-1,2-ditetradecanoylglycerol + Glycerol 3-phosphate => CMP + H+ + Phosphatidylglycerophosphate (ditetradecanoyl, n-C14:0)  (cytosol)
   Genes: B746_RS0116140
   MetaNetX MNXR69693

16. phosphatidylglycerol phosphate phosphatase (n-C14:0) (PGPP140), EC 3.1.3.27
   H2O + Phosphatidylglycerophosphate (ditetradecanoyl, n-C14:0) => Phosphatidylglycerol (ditetradecanoyl, n-C14:0) + phosphate  (cytosol)
   Genes: B746_RS0116935
   MetaNetX MNXR94243

17. myristoyl-cardiolipin synthase (CLPNS140), EC 2.7.8.-
   2 Phosphatidylglycerol (ditetradecanoyl, n-C14:0) <=> cardiolipin (tetratetradecanoyl, n-C14:0) + Glycerol  (cytosol)
   Genes: B746_RS0112625 or B746_RS0115095
   MetaNetX MNXR94338

18. palmitoyl-cardiolipin synthase (CLPNS160), EC 2.7.8.-
   2 Phosphatidylglycerol (dihexadecanoyl, n-C16:0) <=> cardiolipin (tetrahexadecanoyl, n-C16:0) + Glycerol  (cytosol)
   Genes: B746_RS0115095 or B746_RS0112625
   MetaNetX MNXR80553

19. stearoyl-cardiolipin synthase (CLPNS180), EC 2.7.8.-
   2 Phosphatidylglycerol (dioctadecanoyl, n-C18:0) <=> cardiolipin (tetraoctadecanoyl, n-C18:0) + Glycerol  (cytosol)
   Genes: B746_RS0112625 or B746_RS0115095
   MetaNetX MNXR80555

20. anteisopentadecanoyl-cardiolipin synthase (CLPNSAI15), EC 2.7.8.-
   2 Phosphatidylglycerol (12-methyl-tetradecanoyl, anteiso-C15) <=> cardiolipin (12-methyl-tetradecanoyl, anteiso-C15) + Glycerol  (cytosol)
   Genes: B746_RS0112625 or B746_RS0115095
   MetaNetX MNXR80560

21. anteisoheptadecanoyl-cardiolipin synthase (CLPNSAI17), EC 2.7.8.-
   2 Phosphatidylglycerol (14-methyl-hexadecanoyl, anteiso-C17) <=> cardiolipin (14-methyl-hexadecanoyl, anteiso-C17) + Glycerol  (cytosol)
   Genes: B746_RS0112625 or B746_RS0115095
   MetaNetX MNXR80557

22. isotetradecanoyl-cardiolipin synthase (CLPNSI14), EC 2.7.8.-
   2 Phosphatidylglycerol (12-methyltridecanoyl, iso-C14) <=> cardiolipin (12-methyl-tridecanoyl, iso-C14) + Glycerol  (cytosol)
   Genes: B746_RS0112625 or B746_RS0115095
   MetaNetX MNXR80558

23. isopentadecanoyl-cardiolipin synthase (CLPNSI15), EC 2.7.8.-
   2 Phosphatidylglycerol (13-methyltetradecanoyl, iso-C15) <=> cardiolipin (13-methyl-tetradecanoyl, iso-C15) + Glycerol  (cytosol)
   Genes: B746_RS0115095 or B746_RS0112625
   MetaNetX MNXR80559

24. isohexadecanoyl-cardiolipin synthase (CLPNSI16), EC 2.7.8.-
   2 Phosphatidylglycerol (14-methylpentadecanoyl, iso-C16) <=> cardiolipin (14-methyl-pentadecanoyl, iso-C16) + Glycerol  (cytosol)
   Genes: B746_RS0112625 or B746_RS0115095
   MetaNetX MNXR80561

25. isoheptadecanoyl-cardiolipin synthase (CLPNSI17), EC 2.7.8.-
   2 Phosphatidylglycerol (15-methyl-hexadecanoyl, iso-C17) <=> cardiolipin (15-methyl-hexadecanoyl, iso-C17) + Glycerol  (cytosol)
   Genes: B746_RS0112625 or B746_RS0115095
   MetaNetX MNXR80556

26. Glycerol Kinase (GLYK), EC 2.7.1.30
   ATP + Glycerol => ADP + Glycerol 3-phosphate + H+  (cytosol)
   Genes: B746_RS0111340
   Rhea 21647; KEGG R00847; MetaNetX MNXR100348

27. glycerol-3-phosphate acyltransferase (C12:0) (G3PAT120), EC 2.3.1.15
   Dodecanoyl-ACP (n-C12:0ACP) + Glycerol 3-phosphate => 1-acyl-sn-glycerol 3-phosphate(2-) + acyl carrier protein  (cytosol)
   Genes: B746_RS0109315
   MetaNetX MNXR55513

28. 1-tetradecanoyl-sn-glycerol 3-phosphate O-acyltransferase (n-C12:0) (AGPAT120), EC 2.3.1.51
   1-acyl-sn-glycerol 3-phosphate(2-) + Dodecanoyl-ACP (n-C12:0ACP) => acyl carrier protein + 1,2-didodecanoyl-sn-glycerol 3-phosphate  (cytosol)
   Genes: B746_RS0101375 or B746_RS0115100
   MetaNetX MNXR68311

29. CDP-diacylglycerol synthetase (n-C12:0) (DASYN120), EC 2.7.7.41
   CTP + H+ + 1,2-didodecanoyl-sn-glycerol 3-phosphate => CDP-1,2-didodecanoylglycerol + Diphosphate  (cytosol)
   Genes: B746_RS0118285
   MetaNetX MNXR68647

30. Phosphatidylglycerol synthase (n-C12:0) (PGSA120), EC 2.7.8.5
   CDP-1,2-didodecanoylglycerol + Glycerol 3-phosphate => CMP + H+ + Phosphatidylglycerophosphate (didodecanoyl, n-C12:0)  (cytosol)
   Genes: B746_RS0116140
   MetaNetX MNXR69692

31. phosphatidylglycerol phosphate phosphatase (n-C14:0) (PGPP120), EC 3.1.3.27
   H2O + Phosphatidylglycerophosphate (didodecanoyl, n-C12:0) => Phosphatidylglycerol (didodecanoyl, n-C12:0) + phosphate  (cytosol)
   Genes: B746_RS0116935
   MetaNetX MNXR69680

32. Phosphatidylserine syntase (n-C12:0) (PSSA120), EC 2.7.8.8
   CDP-1,2-didodecanoylglycerol + L-serine => CMP + H+ + phosphatidylserine (didodecanoyl, n-C12:0)  (cytosol)
   Genes: B746_RS0104375
   MetaNetX MNXR69812

33. Phosphatidylserine decarboxylase (n-C12:0) (PSD120), EC 4.1.1.65
   H+ + phosphatidylserine (didodecanoyl, n-C12:0) => CO2 + phosphatidylethanolamine (didodecanoyl, n-C12:0)  (cytosol)
   Genes: B746_RS0116875
   MetaNetX MNXR84034

34. Lysophospholipase L1 (2-acylglycerophosphotidate, n-C12:0) (LPLIPAL1A120), EC 3.1.1.5
   1-acyl-sn-glycerol 3-phosphate(2-) + H2O => laurate + Glycerol 3-phosphate + H+  (cytosol)
   Genes: B746_RS0118070 or B746_RS0106555 or B746_RS0110230 or B746_RS0116480
   MetaNetX MNXR3269

35. glycerol-3-phosphate acyltransferase (C14:0) (G3PAT140), EC 2.3.1.15
   Glycerol 3-phosphate + Myristoyl-ACP (n-C14:0ACP) => 1-tetradecanoyl-sn-glycerol 3-phosphate + acyl carrier protein  (cytosol)
   Genes: B746_RS0109315
   MetaNetX MNXR69065

36. 1-tetradecanoyl-sn-glycerol 3-phosphate O-acyltransferase (n-C14:0) (AGPAT140), EC 2.3.1.51
   1-tetradecanoyl-sn-glycerol 3-phosphate + Myristoyl-ACP (n-C14:0ACP) => acyl carrier protein + 1,2-ditetradecanoyl-sn-glycerol 3-phosphate  (cytosol)
   Genes: B746_RS0115100 or B746_RS0101375
   MetaNetX MNXR81582

37. Lysophospholipase L1 (2-acylglycerophosphotidate, n-C14:0) (LPLIPAL1A140), EC 3.1.1.5
   1-tetradecanoyl-sn-glycerol 3-phosphate + H2O => Glycerol 3-phosphate + H+ + tetradecanoate (n-C14:0)  (cytosol)
   Genes: B746_RS0116480 or B746_RS0110230 or B746_RS0118070 or B746_RS0106555
   MetaNetX MNXR3270

38. glycerol-3-phosphate acyltransferase (C14:1) (G3PAT141), EC 2.3.1.15
   Glycerol 3-phosphate + cis-tetradec-7-enoyl-[acyl-carrier protein] (n-C14:1) => 1-tetradec-7-enoyl-sn-glycerol 3-phosphate + acyl carrier protein  (cytosol)
   Genes: B746_RS0109315
   MetaNetX MNXR69066

39. 1-tetradec-7-enoyl-sn-glycerol 3-phosphate O-acyltransferase (n-C14:1) (AGPAT141), EC 2.3.1.51
   1-tetradec-7-enoyl-sn-glycerol 3-phosphate + cis-tetradec-7-enoyl-[acyl-carrier protein] (n-C14:1) => acyl carrier protein + 1,2-ditetradec-7-enoyl-sn-glycerol 3-phosphate  (cytosol)
   Genes: B746_RS0101375 or B746_RS0115100
   MetaNetX MNXR68313

40. CDP-diacylglycerol synthetase (n-C14:1) (DASYN141), EC 2.7.7.41
   CTP + H+ + 1,2-ditetradec-7-enoyl-sn-glycerol 3-phosphate => CDP-1,2-ditetradec-7-enoylglycerol + Diphosphate  (cytosol)
   Genes: B746_RS0118285
   MetaNetX MNXR68649

41. Phosphatidylglycerol synthase (n-C14:1) (PGSA141), EC 2.7.8.5
   CDP-1,2-ditetradec-7-enoylglycerol + Glycerol 3-phosphate => CMP + H+ + Phosphatidylglycerophosphate (ditetradec-7-enoyl, n-C14:1)  (cytosol)
   Genes: B746_RS0116140
   MetaNetX MNXR69694

42. phosphatidylglycerol phosphate phosphatase (n-C14:1) (PGPP141), EC 3.1.3.27
   H2O + Phosphatidylglycerophosphate (ditetradec-7-enoyl, n-C14:1) => Phosphatidylglycerol (ditetradec-7-enoyl, n-C14:1) + phosphate  (cytosol)
   Genes: B746_RS0116935
   MetaNetX MNXR94244

43. Phosphatidylserine syntase (n-C14:1) (PSSA141), EC 2.7.8.8
   CDP-1,2-ditetradec-7-enoylglycerol + L-serine => CMP + H+ + phosphatidylserine (ditetradec-7-enoyl, n-C14:1)  (cytosol)
   Genes: B746_RS0104375
   MetaNetX MNXR69814

44. Phosphatidylserine decarboxylase (n-C14:1) (PSD141), EC 4.1.1.65
   H+ + phosphatidylserine (ditetradec-7-enoyl, n-C14:1) => CO2 + phosphatidylethanolamine (ditetradec-7-enoyl, n-C14:1)  (cytosol)
   Genes: B746_RS0116875
   MetaNetX MNXR94266

45. Lysophospholipase L1 (2-acylglycerophosphotidate, n-C14:1) (LPLIPAL1A141), EC 3.1.1.5
   1-tetradec-7-enoyl-sn-glycerol 3-phosphate + H2O => Glycerol 3-phosphate + H+ + tetradecenoate (n-C14:1)  (cytosol)
   Genes: B746_RS0118070 or B746_RS0106555 or B746_RS0116480 or B746_RS0110230
   MetaNetX MNXR69333

46. glycerol-3-phosphate acyltransferase (C16:0) (G3PAT160), EC 2.3.1.15
   Glycerol 3-phosphate + Palmitoyl-ACP (n-C16:0ACP) => 1-hexadecanoyl-sn-glycerol 3-phosphate + acyl carrier protein  (cytosol)
   Genes: B746_RS0109315
   MetaNetX MNXR69067

47. palmitoyl-1-acylglycerol-3-phosphate O-acyltransferase (ACOAAGPAT160), EC 2.3.1.51
   1-hexadecanoyl-sn-glycerol 3-phosphate + Palmitoyl-CoA (n-C16:0CoA) => CoA + 1,2-dihexadecanoyl-sn-glycerol 3-phosphate  (cytosol)
   Genes: B746_RS0101375 or B746_RS0115100
   MetaNetX MNXR94332

48. CDP-diacylglycerol synthetase (n-C16:0) (DASYN160), EC 2.7.7.41
   CTP + H+ + 1,2-dihexadecanoyl-sn-glycerol 3-phosphate => CDP-1,2-dihexadecanoylglycerol + Diphosphate  (cytosol)
   Genes: B746_RS0118285
   MetaNetX MNXR82153

49. Phosphatidylglycerol synthase (n-C16:0) (PGSA160), EC 2.7.8.5
   CDP-1,2-dihexadecanoylglycerol + Glycerol 3-phosphate => CMP + H+ + Phosphatidylglycerophosphate (dihexadecanoyl, n-C16:0)  (cytosol)
   Genes: B746_RS0116140
   MetaNetX MNXR69695

50. phosphatidylglycerol phosphate phosphatase (n-C16:0) (PGPP160), EC 3.1.3.27
   H2O + Phosphatidylglycerophosphate (dihexadecanoyl, n-C16:0) => Phosphatidylglycerol (dihexadecanoyl, n-C16:0) + phosphate  (cytosol)
   Genes: B746_RS0116935
   MetaNetX MNXR69683

51. Phosphatidylserine syntase (n-C16:0) (PSSA160), EC 2.7.8.8
   CDP-1,2-dihexadecanoylglycerol + L-serine => CMP + H+ + phosphatidylserine (dihexadecanoyl, n-C16:0)  (cytosol)
   Genes: B746_RS0104375
   MetaNetX MNXR69815

52. Phosphatidylserine decarboxylase (n-C16:0) (PSD160), EC 4.1.1.65
   H+ + phosphatidylserine (dihexadecanoyl, n-C16:0) => CO2 + phosphatidylethanolamine (dihexadecanoyl, n-C16:0)  (cytosol)
   Genes: B746_RS0116875
   MetaNetX MNXR69804

53. 1-hexadecanoyl-sn-glycerol 3-phosphate O-acyltransferase (n-C16:0) (AGPAT160), EC 2.3.1.51
   1-hexadecanoyl-sn-glycerol 3-phosphate + Palmitoyl-ACP (n-C16:0ACP) => acyl carrier protein + 1,2-dihexadecanoyl-sn-glycerol 3-phosphate  (cytosol)
   Genes: B746_RS0115100 or B746_RS0101375
   MetaNetX MNXR81583

54. Lysophospholipase L1 (2-acylglycerophosphotidate, n-C16:0) (LPLIPAL1A160), EC 3.1.1.5
   1-hexadecanoyl-sn-glycerol 3-phosphate + H2O => Glycerol 3-phosphate + H+ + Hexadecanoate (n-C16:0)  (cytosol)
   Genes: B746_RS0116480 or B746_RS0110230 or B746_RS0106555 or B746_RS0118070
   MetaNetX MNXR69334

55. glycerol-3-phosphate acyltransferase (C16:1) (G3PAT161), EC 2.3.1.15
   Glycerol 3-phosphate + cis-hexadec-9-enoyl-[acyl-carrier protein] (n-C16:1) => 1-hexadec-9-enoyl-sn-glycerol 3-phosphate + acyl carrier protein  (cytosol)
   Genes: B746_RS0109315
   MetaNetX MNXR82925

56. 1-hexadec-7-enoyl-sn-glycerol 3-phosphate O-acyltransferase (n-C16:1) (AGPAT161), EC 2.3.1.51
   1-hexadec-9-enoyl-sn-glycerol 3-phosphate + cis-hexadec-9-enoyl-[acyl-carrier protein] (n-C16:1) => acyl carrier protein + 1,2-dihexadec-9-enoyl-sn-glycerol 3-phosphate  (cytosol)
   Genes: B746_RS0115100 or B746_RS0101375
   MetaNetX MNXR81585

57. CDP-diacylglycerol synthetase (n-C16:1) (DASYN161), EC 2.7.7.41
   CTP + H+ + 1,2-dihexadec-9-enoyl-sn-glycerol 3-phosphate => CDP-1,2-dihexadec-9-enoylglycerol + Diphosphate  (cytosol)
   Genes: B746_RS0118285
   MetaNetX MNXR68652

58. Phosphatidylglycerol synthase (n-C16:1) (PGSA161), EC 2.7.8.5
   CDP-1,2-dihexadec-9-enoylglycerol + Glycerol 3-phosphate => CMP + H+ + Phosphatidylglycerophosphate (dihexadec-9-enoyl, n-C16:1)  (cytosol)
   Genes: B746_RS0116140
   MetaNetX MNXR69697

59. phosphatidylglycerol phosphate phosphatase (n-C16:1) (PGPP161), EC 3.1.3.27
   H2O + Phosphatidylglycerophosphate (dihexadec-9-enoyl, n-C16:1) => Phosphatidylglycerol (dihexadec-9-enoyl, n-C16:1) + phosphate  (cytosol)
   Genes: B746_RS0116935
   MetaNetX MNXR69685

60. Phosphatidylserine syntase (n-C16:1) (PSSA161), EC 2.7.8.8
   CDP-1,2-dihexadec-9-enoylglycerol + L-serine => CMP + H+ + phosphatidylserine (dihexadec-9-enoyl, n-C16:1)  (cytosol)
   Genes: B746_RS0104375
   MetaNetX MNXR69816

61. Phosphatidylserine decarboxylase (n-C16:1) (PSD161), EC 4.1.1.65
   H+ + phosphatidylserine (dihexadec-9-enoyl, n-C16:1) => CO2 + phosphatidylethanolamine (dihexadec-9enoyl, n-C16:1)  (cytosol)
   Genes: B746_RS0116875
   MetaNetX MNXR84036

62. Lysophospholipase L1 (2-acylglycerophosphotidate, n-C16:1) (LPLIPAL1A161), EC 3.1.1.5
   1-hexadec-9-enoyl-sn-glycerol 3-phosphate + H2O => Glycerol 3-phosphate + H+ + Hexadecenoate (n-C16:1)  (cytosol)
   Genes: B746_RS0116480 or B746_RS0110230 or B746_RS0106555 or B746_RS0118070
   MetaNetX MNXR80380

63. glycerol-3-phosphate acyltransferase (C18:0) (G3PAT180), EC 2.3.1.15
   Glycerol 3-phosphate + Octadecanoyl-ACP (n-C18:0ACP) => 1-octadecanoyl-sn-glycerol 3-phosphate + acyl carrier protein  (cytosol)
   Genes: B746_RS0109315
   MetaNetX MNXR82926

64. stearoyl-1-acylglycerol-3-phosphate O-acyltransferase (ACOAAGPAT180), EC 2.3.1.51
   1-octadecanoyl-sn-glycerol 3-phosphate + Stearoyl-CoA (n-C18:0CoA) => CoA + 1,2-dioctadecanoyl-sn-glycerol 3-phosphate  (cytosol)
   Genes: B746_RS0115100 or B746_RS0101375
   MetaNetX MNXR94334

65. CDP-diacylglycerol synthetase (n-C18:0) (DASYN180), EC 2.7.7.41
   CTP + H+ + 1,2-dioctadecanoyl-sn-glycerol 3-phosphate => CDP-1,2-dioctadecanoylglycerol + Diphosphate  (cytosol)
   Genes: B746_RS0118285
   MetaNetX MNXR82154

66. Phosphatidylglycerol synthase (n-C18:0) (PGSA180), EC 2.7.8.5
   CDP-1,2-dioctadecanoylglycerol + Glycerol 3-phosphate => CMP + H+ + Phosphatidylglycerophosphate (dioctadecanoyl, n-C18:0)  (cytosol)
   Genes: B746_RS0116140
   MetaNetX MNXR69698

67. phosphatidylglycerol phosphate phosphatase (n-C18:0) (PGPP180), EC 3.1.3.27
   H2O + Phosphatidylglycerophosphate (dioctadecanoyl, n-C18:0) => Phosphatidylglycerol (dioctadecanoyl, n-C18:0) + phosphate  (cytosol)
   Genes: B746_RS0116935
   MetaNetX MNXR69686

68. Phosphatidylserine syntase (n-C18:0) (PSSA180), EC 2.7.8.8
   CDP-1,2-dioctadecanoylglycerol + L-serine => CMP + H+ + phosphatidylserine (dioctadecanoyl, n-C18:0)  (cytosol)
   Genes: B746_RS0104375
   MetaNetX MNXR69817

69. Phosphatidylserine decarboxylase (n-C18:0) (PSD180), EC 4.1.1.65
   H+ + phosphatidylserine (dioctadecanoyl, n-C18:0) => CO2 + phosphatidylethanolamine (dioctadecanoyl, n-C18:0)  (cytosol)
   Genes: B746_RS0116875
   MetaNetX MNXR69806

70. 1-octadecanoyl-sn-glycerol 3-phosphate O-acyltransferase (n-C18:0) (AGPAT180), EC 2.3.1.51
   1-octadecanoyl-sn-glycerol 3-phosphate + Octadecanoyl-ACP (n-C18:0ACP) => acyl carrier protein + 1,2-dioctadecanoyl-sn-glycerol 3-phosphate  (cytosol)
   Genes: B746_RS0101375 or B746_RS0115100
   MetaNetX MNXR81586

71. Lysophospholipase L1 (2-acylglycerophosphotidate, n-C18:0) (LPLIPAL1A180), EC 3.1.1.5
   1-octadecanoyl-sn-glycerol 3-phosphate + H2O => Glycerol 3-phosphate + H+ + octadecanoate (n-C18:0)  (cytosol)
   Genes: B746_RS0116480 or B746_RS0110230 or B746_RS0118070 or B746_RS0106555
   MetaNetX MNXR69336

72. glycerol-3-phosphate acyltransferase (C18:1) (G3PAT181), EC 2.3.1.15
   Glycerol 3-phosphate + cis-octadec-11-enoyl-[acyl-carrier protein] (n-C18:1) => 1-octadec-11-enoyl-sn-glycerol 3-phosphate + acyl carrier protein  (cytosol)
   Genes: B746_RS0109315
   MetaNetX MNXR82928

73. 1-octadec-7-enoyl-sn-glycerol 3-phosphate O-acyltransferase (n-C18:1) (AGPAT181), EC 2.3.1.51
   1-octadec-11-enoyl-sn-glycerol 3-phosphate + cis-octadec-11-enoyl-[acyl-carrier protein] (n-C18:1) => acyl carrier protein + 1,2-dioctadec-11-enoyl-sn-glycerol 3-phosphate  (cytosol)
   Genes: B746_RS0115100 or B746_RS0101375
   MetaNetX MNXR81588

74. CDP-diacylglycerol synthetase (n-C18:1) (DASYN181), EC 2.7.7.41
   CTP + H+ + 1,2-dioctadec-11-enoyl-sn-glycerol 3-phosphate => CDP-1,2-dioctadec-11-enoylglycerol + Diphosphate  (cytosol)
   Genes: B746_RS0118285
   MetaNetX MNXR68654

75. Phosphatidylglycerol synthase (n-C18:1) (PGSA181), EC 2.7.8.5
   CDP-1,2-dioctadec-11-enoylglycerol + Glycerol 3-phosphate => CMP + H+ + Phosphatidylglycerophosphate (dioctadec-11-enoyl, n-C18:1)  (cytosol)
   Genes: B746_RS0116140
   MetaNetX MNXR69699

76. phosphatidylglycerol phosphate phosphatase (n-C18:1) (PGPP181), EC 3.1.3.27
   H2O + Phosphatidylglycerophosphate (dioctadec-11-enoyl, n-C18:1) => Phosphatidylglycerol (dioctadec-11-enoyl, n-C18:1) + phosphate  (cytosol)
   Genes: B746_RS0116935
   MetaNetX MNXR69687

77. Phosphatidylserine syntase (n-C18:1) (PSSA181), EC 2.7.8.8
   CDP-1,2-dioctadec-11-enoylglycerol + L-serine => CMP + H+ + phosphatidylserine (dioctadec-11-enoyl, n-C18:1)  (cytosol)
   Genes: B746_RS0104375
   MetaNetX MNXR69818

78. Phosphatidylserine decarboxylase (n-C18:1) (PSD181), EC 4.1.1.65
   H+ + phosphatidylserine (dioctadec-11-enoyl, n-C18:1) => CO2 + phosphatidylethanolamine (dioctadec-11-enoyl, n-C18:1)  (cytosol)
   Genes: B746_RS0116875
   MetaNetX MNXR69807

79. Lysophospholipase L1 (2-acylglycerophosphotidate, n-C18:1) (LPLIPAL1A181), EC 3.1.1.5
   1-octadec-11-enoyl-sn-glycerol 3-phosphate + H2O => Glycerol 3-phosphate + H+ + octadecenoate (n-C18:1)  (cytosol)
   Genes: B746_RS0110230 or B746_RS0116480 or B746_RS0118070 or B746_RS0106555
   MetaNetX MNXR69337

80. anteisopentadecanoyl-glycerol-3-phosphate O-acyltransferase (G3PATAI15), EC 2.3.1.15
   fa4coa,Anteiso-C15:0 CoA Anteisopentadecanoyl-CoA + Glycerol 3-phosphate + H+ => 1-anteisopentadecanoyl-sn-glycerol 3-phosphate (12-methyl-tetradecanoyl, anteiso-C15) + CoA  (cytosol)
   Genes: B746_RS0109315
   MetaNetX MNXR28666

81. anteisopentadecanoyl-1-acylglycerol-3-phosphate O-acyltransferase (ACOAAGPATAI15), EC 2.3.1.51
   1-anteisopentadecanoyl-sn-glycerol 3-phosphate (12-methyl-tetradecanoyl, anteiso-C15) + fa4coa,Anteiso-C15:0 CoA Anteisopentadecanoyl-CoA => CoA + H+ + 1,2-dianteisopentadecanoyl-sn-glycerol 3-phosphate (12-methyl-tetradecanoyl, anteiso-C15)  (cytosol)
   Genes: B746_RS0101375 or B746_RS0115100
   MetaNetX MNXR28675

82. anteisopentadecanoyl-phosphatidate cytidylyltransferase (DASYNAI15), EC 2.7.7.41
   CTP + H+ + 1,2-dianteisopentadecanoyl-sn-glycerol 3-phosphate (12-methyl-tetradecanoyl, anteiso-C15) => CDP-1,2-dianteisopentadecanoylglycerol (12-methyl-tetradecanoyl, anteiso-C15) + Diphosphate  (cytosol)
   Genes: B746_RS0118285
   MetaNetX MNXR80505

83. anteisopentadecanoyl-CDPdiacylglycerolsn-glycerol-3-phosphate 3-phosphatidyltransferase (PGSAAI15), EC 2.7.8.5
   CDP-1,2-dianteisopentadecanoylglycerol (12-methyl-tetradecanoyl, anteiso-C15) + Glycerol 3-phosphate => CMP + H+ + Phosphatidylglycerophosphate (12-methyl-tetradecanoyl, anteiso-C15)  (cytosol)
   Genes: B746_RS0116140
   MetaNetX MNXR28720

84. anteisopentadecanoyl-Phosphatidylglycerophosphate phosphohydrolase (PGPPAI15), EC 3.1.3.27
   H2O + Phosphatidylglycerophosphate (12-methyl-tetradecanoyl, anteiso-C15) => Phosphatidylglycerol (12-methyl-tetradecanoyl, anteiso-C15) + phosphate  (cytosol)
   Genes: B746_RS0116935
   MetaNetX MNXR28726

85. anteisopentadecanoyl-CDPdiacylglycerol-serine O-phosphatidyltransferase (PSSAAI15), EC 2.7.8.8
   CDP-1,2-dianteisopentadecanoylglycerol (12-methyl-tetradecanoyl, anteiso-C15) + L-serine => CMP + H+ + Phosphatidylserine (12-methyl-tetradecanoyl, anteiso-C15)  (cytosol)
   Genes: B746_RS0104375
   MetaNetX MNXR28687

86. anteisopentadecanoyl-phosphatidylserine decarboxylase (PSDAI15), EC 4.1.1.65
   H+ + Phosphatidylserine (12-methyl-tetradecanoyl, anteiso-C15) => CO2 + Phosphatidylethanolamine (12-methyl-tetradecanoyl, anteiso-C15)  (cytosol)
   Genes: B746_RS0116875
   MetaNetX MNXR28693

87. anteisoheptadecanoyl-glycerol-3-phosphate O-acyltransferase (G3PATAI17), EC 2.3.1.15
   fa12coa,Anteiso-C17:0 CoA Anteisoheptadecanoyl-CoA + Glycerol 3-phosphate => 1-anteisoheptadecanoyl-sn-glycerol 3-phosphate (14-methyl-hexadecanoyl, anteiso-C17) + CoA  (cytosol)
   Genes: B746_RS0109315
   MetaNetX MNXR28663

88. anteisoheptadecanoyl-1-acylglycerol-3-phosphate O-acyltransferase (ACOAAGPATAI17), EC 2.3.1.51
   1-anteisoheptadecanoyl-sn-glycerol 3-phosphate (14-methyl-hexadecanoyl, anteiso-C17) + fa12coa,Anteiso-C17:0 CoA Anteisoheptadecanoyl-CoA => CoA + 1,2-dianteisoheptadecanoyl-sn-glycerol 3-phosphate (14-methyl-hexadecanoyl, anteiso-C17)  (cytosol)
   Genes: B746_RS0101375 or B746_RS0115100
   MetaNetX MNXR28671

89. anteisoheptadecanoyl-phosphatidate cytidylyltransferase (DASYNAI17), EC 2.7.7.41
   CTP + H+ + 1,2-dianteisoheptadecanoyl-sn-glycerol 3-phosphate (14-methyl-hexadecanoyl, anteiso-C17) => CDP-1,2-dianteisoheptadecanoylglycerol (14-methyl-hexadecanoyl, anteiso-C17) + Diphosphate  (cytosol)
   Genes: B746_RS0118285
   MetaNetX MNXR80502

90. anteisoheptadecanoyl-CDPdiacylglycerolsn-glycerol-3-phosphate 3-phosphatidyltransferase (PGSAAI17), EC 2.7.8.5
   CDP-1,2-dianteisoheptadecanoylglycerol (14-methyl-hexadecanoyl, anteiso-C17) + Glycerol 3-phosphate => CMP + H+ + Phosphatidylglycerophosphate (14-methyl-hexadecanoyl, anteiso-C17)  (cytosol)
   Genes: B746_RS0116140
   MetaNetX MNXR28717

91. anteisoheptadecanoyl-Phosphatidylglycerophosphate phosphohydrolase (PGPPAI17), EC 3.1.3.27
   H2O + Phosphatidylglycerophosphate (14-methyl-hexadecanoyl, anteiso-C17) => Phosphatidylglycerol (14-methyl-hexadecanoyl, anteiso-C17) + phosphate  (cytosol)
   Genes: B746_RS0116935
   MetaNetX MNXR28723

92. anteisoheptadecanoyl-CDPdiacylglycerol-serine O-phosphatidyltransferase (PSSAAI17), EC 2.7.8.8
   CDP-1,2-dianteisoheptadecanoylglycerol (14-methyl-hexadecanoyl, anteiso-C17) + L-serine => CMP + H+ + Phosphatidylserine (14-methyl-hexadecanoyl, anteiso-C17)  (cytosol)
   Genes: B746_RS0104375
   MetaNetX MNXR28684

93. anteisoheptadecanoyl-phosphatidylserine decarboxylase (PSDAI17), EC 4.1.1.65
   H+ + Phosphatidylserine (14-methyl-hexadecanoyl, anteiso-C17) => CO2 + Phosphatidylethanolamine (14-methyl-hexadecanoyl, anteiso-C17)  (cytosol)
   Genes: B746_RS0116875
   MetaNetX MNXR28690

94. isotetradecanoyl-glycerol-3-phosphate O-acyltransferase (G3PATI14), EC 2.3.1.15
   Glycerol 3-phosphate + H+ + fa1coa,Iso-C14:0 CoA Isotetradecanoyl-CoA => 1-isotetradecanoyl-sn-glycerol 3-phosphate (12-methyl-tridecanoyl, iso-C14) + CoA  (cytosol)
   Genes: B746_RS0109315
   MetaNetX MNXR28664

95. isotetradecanoyl-1-acylglycerol-3-phosphate O-acyltransferase (ACOAAGPATI14), EC 2.3.1.51
   1-isotetradecanoyl-sn-glycerol 3-phosphate (12-methyl-tridecanoyl, iso-C14) + fa1coa,Iso-C14:0 CoA Isotetradecanoyl-CoA => CoA + H+ + 1,2-diisotetradecanoyl-sn-glycerol 3-phosphate (12-methyl-tridecanoyl, iso-C14)  (cytosol)
   Genes: B746_RS0101375 or B746_RS0115100
   MetaNetX MNXR28673